Escherichia_7 (cgj-tang/MAMBO_MCMC_run): Riboflavin metabolism
Organism: Escherichia coli B088
9 reactions and 7 genes.
The model file names no subsystems; reactions are grouped by the subsystem or pathway that their identifiers have in BiGG, VMH, KEGG or MetaCyc, so a group may be only a fragment of its pathway.

1. D ribulose 5 phosphate formate lyase L 3 4 dihydroxybutan 2 one 4 phosphate forming, EC 4.1.99.12
   D-Ribulose5-phosphate => Formate + H+ + 3-4-dihydroxy-2-butanone4-phosphate  (cytosol_0)
   Genes: (fig|550672.3.peg.758) and (fig|550672.3.peg.3285)

2. 5 amino 6 D ribitylaminouracil butanedionetransferase, EC 2.5.1.78
   4--1-D-Ribitylamino-5-aminouracil + 3-4-dihydroxy-2-butanone4-phosphate <=> 2 H2O + Phosphate + H+ + 6-7-Dimethyl-8--1-D-ribityllumazine  (cytosol_0)
   Genes: fig|550672.3.peg.432

3. 6 7 Dimethyl 8 1 D ribityllumazine 6 7 dimethyl 8 1 D ribityllumazine 2 3 butanediyltransferase, EC 2.5.1.9
   H+ + 2 6-7-Dimethyl-8--1-D-ribityllumazine => Riboflavin + 4--1-D-Ribitylamino-5-aminouracil  (cytosol_0)
   Genes: fig|550672.3.peg.2505

4. ATP:riboflavin 5'-phosphotransferase, EC 2.7.1.26
   ATP + Riboflavin <=> ADP + FMN + H+  (cytosol_0)
   Genes: (fig|550672.3.peg.4294) and (fig|550672.3.peg.4294)

5. ATP:FMN adenylyltransferase, EC 2.7.7.2
   ATP + FMN => PPi + FAD  (cytosol_0)
   Genes: (fig|550672.3.peg.4294) and (fig|550672.3.peg.4294)

6. GTP 7 8 8 9 dihydrolase diphosphate forming, EC 3.5.4.25
   3 H2O + GTP => PPi + Formate + 3 H+ + 2,5-Diamino-6-(5'-phosphoribosylamino)-4-pyrimidineone  (cytosol_0)
   Genes: fig|550672.3.peg.758

7. 2 5 Diamino 6 hydroxy 4 5 phosphoribosylamino pyrimidine 2 aminohydrolase, EC 3.5.4.26
   H2O + H+ + 2,5-Diamino-6-(5'-phosphoribosylamino)-4-pyrimidineone => NH3 + 5-Amino-6--5-phosphoribosylaminouracil  (cytosol_0)
   Genes: ((fig|550672.3.peg.431) and (fig|550672.3.peg.431)) or (fig|550672.3.peg.3097)

8. 5-amino-6-(5-phosphoribitylamino)uracil:NADP+ 1'-oxidoreductase, EC 1.1.1.193
   NADP + 5-Amino-6--5-phosphoribitylaminouracil <=> NADPH + H+ + 5-Amino-6--5-phosphoribosylaminouracil  (cytosol_0)
   Genes: (fig|550672.3.peg.431) or (fig|550672.3.peg.431)

9. pyrimidine phosphatase, EC 3.1.3.-, 3.1.3.104
   H2O + 5-Amino-6--5-phosphoribitylaminouracil => Phosphate + 4--1-D-Ribitylamino-5-aminouracil  (cytosol_0)
   Genes: unknown gene